Citrate cycle (TCA cycle) in Dichelobacter nodosus (strain VCS1703A)
Subsystem of Path2Models BMID000000140863, a genome-scale metabolic model of Dichelobacter nodosus (strain VCS1703A). It holds 19 reactions and 15 genes.
The model assigns no subsystems; reactions are grouped by the KEGG pathway of their KEGG reaction, so a group may be only a fragment of its pathway. Arrows are two-way because the pipeline did not curate directions.

reaction | equation | compartment | EC | gene rule | PMID
oxalosuccinate carboxy-lyase (2-oxoglutarate-forming) | H(+) + oxalatosuccinate(3-) <-> CO(2) + 2-oxoglutarate | intracellular | 1.1.1.41, 1.1.1.42, 4.1.1.- | - | -
R00621 | 2 H(+) + 2-oxoglutarate + Thiamine diphosphate <-> CO(2) + 3-Carboxy-1-hydroxypropyl-ThPP | intracellular | 1.2.4.2 | DNO_RS01600 or sucB or lpdA | -
R03316 | [Dihydrolipoyllysine-residue succinyltransferase] S-succinyldihydrolipoyllysine + Thiamine diphosphate <-> 3-Carboxy-1-hydroxypropyl-ThPP + Enzyme N6-(lipoyl)lysine | intracellular | 1.2.4.2 | DNO_RS01600 or sucB or lpdA | -
R03270 | H(+) + [Dihydrolipoyllysine-residue acetyltransferase] S-acetyldihydrolipoyllysine + Thiamine diphosphate <-> 2-Hydroxyethyl-ThPP + Enzyme N6-(lipoyl)lysine | intracellular | 1.2.4.1 | aceE or aceF or lpdA | -
pyruvate:thiamin diphosphate acetaldehydetransferase (decarboxylating) | H(+) + H(+) + pyruvate + Thiamine diphosphate <-> CO(2) + 2-Hydroxyethyl-ThPP | intracellular | 1.2.4.1, 2.2.1.6, 4.1.1.1 | aceE or aceF or lpdA or MetaCyc_GHHS_544_MONOMER | -
pyruvate:ferredoxin 2-oxidoreductase (CoA-acetylating) | H(+) + CO(2) + reduced ferredoxin + acetyl-CoA(4-) <-> CoA + oxidized ferredoxin + pyruvate | intracellular | 1.2.7.-, 1.2.7.1 | aceE or aceF or lpdA or pflB | -
2-oxoglutarate:ferredoxin oxidoreductase (decarboxylating) | 2 H(+) + CO(2) + 2 reduced ferredoxin + succinyl-CoA(5-) <-> CoA + 2 oxidized ferredoxin + 2-oxoglutarate | intracellular | 1.2.7.3 | DNO_RS01600 or sucB or lpdA | -
ATP:oxaloacetate carboxy-lyase (transphosphorylating;phosphoenolpyruvate-forming) | CO(2) + ADP + phosphoenolpyruvate <-> ATP + oxaloacetate | intracellular | 4.1.1.49 | - | -
acetyl-CoA:oxaloacetate C-acetyltransferase (thioester-hydrolysing) | H2O + acetyl-CoA(4-) + oxaloacetate <-> H(+) + CoA + citrate | intracellular | 2.3.3.1, 2.3.3.3, 4.1.3.7 | - | -
citrate hydro-lyase (cis-aconitate-forming) | H2O + cis-aconitate(3-) <-> citrate | intracellular | 4.2.1.3, 4.2.1.4 | - | -
(S)-malate:NAD+ oxidoreductase | H(+) + NADH(2-) + oxaloacetate <-> NAD(+) + (S)-malate | intracellular | 1.1.1.299, 1.1.1.37, 1.1.1.38 | - | -
(S)-malate hydro-lyase (fumarate-forming) | H2O + fumarate(2-) <-> (S)-malate | intracellular | 4.2.1.2 | fumC or MetaCyc_GHHS_506_MONOMER | -
enzyme N6-(dihydrolipoyl)lysine:NAD+ oxidoreductase | H(+) + NADH(2-) + Enzyme N6-(lipoyl)lysine <-> dihydrolipoylprotein + NAD(+) | intracellular | 1.8.1.4 | lpdA or DNO_RS01600 or sucB or aceE or aceF | -
acetyl-CoA:enzyme N6-(dihydrolipoyl)lysine S-acetyltransferase | dihydrolipoylprotein + acetyl-CoA(4-) <-> CoA + [Dihydrolipoyllysine-residue acetyltransferase] S-acetyldihydrolipoyllysine | intracellular | 2.3.1.12 | aceF or aceE or lpdA | -
succinyl-CoA:enzyme N6-(dihydrolipoyl)lysine S-succinyltransferase | dihydrolipoylprotein + succinyl-CoA(5-) <-> CoA + [Dihydrolipoyllysine-residue succinyltransferase] S-succinyldihydrolipoyllysine | intracellular | 2.3.1.61 | sucB or DNO_RS01600 or lpdA | -
Succinate:CoA ligase (ADP-forming) | ADP + phosphate + succinyl-CoA(5-) <-> CoA + succinate(2-) + ATP | intracellular | 6.2.1.4, 6.2.1.5 | sucC or sucD | -
Succinate:CoA ligase (GDP-forming) | H(+) + CoA + succinate(2-) + GTP <-> GDP(2-) + phosphate + succinyl-CoA(5-) | intracellular | 6.2.1.4 | sucC or sucD | -
Succinate:CoA ligase (IDP-forming) | H(+) + phosphate + IDP + succinyl-CoA(5-) <-> CoA + succinate(2-) + ITP(3-) | intracellular | 6.2.1.4 | sucC or sucD | -
Succinate:ubiquinone oxidoreductase | succinate(2-) + Ubiquinone <-> Ubiquinol + fumarate(2-) | intracellular | 1.3.5.1 | frdA or DNO_RS05055 or DNO_RS05060 or DNO_RS05065 | -